Quorum sensing - Salmonella enterica subsp. enterica serovar Schwarzengrund
KEGG pathway sew02024
Organism: Salmonella enterica subsp. enterica serovar Schwarzengrund (Prokaryotes > Bacteria > Enterobacteria > Salmonella)
Derived from the reference map by orthology, which does not show that the pathway is active here.
Class: Cellular Processes > Cellular community - prokaryotes

Quorum sensing (QS) is a regulatory system that allows bacteria to share information about cell density and adjust gene expression accordingly. All QS bacteria produce and release chemical signal molecules called autoinducers (AIs) that increase in concentration as a function of cell density. The most commonly studied AIs belong to one of the following three categories: acylated homoserine lactones, also referred to as AI-1, used by Gram-negative bacteria; peptide signals, used by Gram-positive bacteria; and AI-2, used by both Gram-negative and Gram-positive bacteria. QS can be divided into at least 4 steps: production of AIs by the bacterial cell; release of AIs, either actively or passively, into the surrounding environment; recognition of AIs by specific receptors; and leading to changes in gene regulation once they exceed a threshold concentration. The processes controlled by QS include virulence, competence, conjugation, antibiotic production, motility, sporulation, and biofilm formation.

## Interactions and regulation (reference wiring, genes placed by orthology)
  Key: -> activation, -| inhibition, => induced expression, =| repressed expression, --- binding, -+- dissociation, ..> indirect effect, -/- lost interaction, ... state change.
  SeSA_A3363 [qseC] -> SeSA_A3362 [qseB]; SeSA_A0860 [kdpE]; SeSA_A2804 [glrR] (phosphorylation)
  SeSA_A3362 [qseB] => flhD; flhC
  luxS is linked to R-THMF (relation type not given)
  R-THMF is linked to SeSA_A4289 [lsrR] (relation type not given)
  SeSA_A4289 [lsrR] =| SeSA_A4290 [lsrA]; SeSA_A4293 [lsrB]; SeSA_A4291 [lsrC]; SeSA_A4292 [lsrD]; SeSA_A4294 [lsrF]; SeSA_A4295 [lsrG]; SeSA_A4288 [lsrK]; SeSA_A4289 [lsrR]
  SeSA_A2106 [sdiA] => SeSA_A2589 [gadC]
  SeSA_A1831 [gmr] ..> SeSA_A2886 [bapA]
  crp/SeSA_A4121 [crp] => SeSA_A4433 [zur]

## Genes
  luxS (SeSA_A2966): S-Ribosylhomocysteinase [K07173; EC 4.4.1.21]
  hfq (SeSA_A4629): RNA chaperone Hfq [K03666]
  trpE (SeSA_A1855): anthranilate synthase, component I [K01657; EC 4.1.3.27]
  aroG (SeSA_A0919): 3-deoxy-7-phosphoheptulonate synthase, Phe-sensitive [K01626; EC 2.5.1.54]
  aroF (SeSA_A2864): 3-deoxy-7-phosphoheptulonate synthase, Tyr-sensitive [K01626; EC 2.5.1.54]
  aroH (SeSA_A1442): 3-deoxy-7-phosphoheptulonate synthase, Trp-sensitive [K01626; EC 2.5.1.54]
  SeSA_A3363: sensor protein QseC [K07645; EC 2.7.13.3]
  SeSA_A3362: transcriptional regulatory protein QseB [K07666]
  SeSA_A2804: transcriptional regulatory protein ZraR [K07715]
  flhD (SeSA_A2081): flagellar transcriptional activator FlhD [K02403]
  flhC (SeSA_A2080): flagellar transcriptional activator FlhC [K02402]
  SeSA_A0860: KDP operon transcriptional regulatory protein KdpE [K07667]
  SeSA_A2106: regulatory protein SdiA [K07782]
  SeSA_A2589: putative amino acid transporter [K20265]
  SeSA_A4293: conserved hypothetical protein [K10555]
  SeSA_A4291: inner membrane ABC transporter permease protein YdeY [K10556]
  SeSA_A4292: inner membrane ABC transporter permease protein YdeZ [K10557]
  SeSA_A4290: putative ABC transporter ATP-binding protein ego [K10558]
  SeSA_A4288: carbohydrate kinase, FGGY family [K11216; EC 2.7.1.189]
  SeSA_A4289: putative sugar-binding domain protein [K11531]
  SeSA_A4294: deoxyribose-phosphate aldolase superfamily [K08321; EC 2.3.1.245]
  SeSA_A4295: LsrG protein [K11530; EC 5.3.1.32]
  SeSA_B0075: conjugal transfer protein TrbI [K20533]
  livK (SeSA_A3755): high-affinity branched-chain amino acid ABC transporter, periplasmic leucine-specific-binding protein LivK [K01999]
  livJ (SeSA_A3759): high-affinity branched-chain amino acid ABC transporter, periplasmic Leu/Ile/Val-binding protein LivJ [K01999]
  livH (SeSA_A3754): high-affinity branched-chain amino acid transport system permease protein livH [K01997]
  livM (SeSA_A3753): high-affinity branched-chain amino acid ABC transporter, permease protein LivM [K01998]
  livG (SeSA_A3752): high-affinity branched-chain amino acid ABC transporter, ATP-binding protein LivG [K01995]
  SeSA_A3751: high-affinity branched-chain amino acid transport ATP-binding proteinlivF [K01996]
  rcsA (SeSA_A2141): colanic acid capsular biosynthesis activation protein A [K07781]
  SeSA_A1831: cyclic diguanylate phosphodiesterase (EAL) domain protein [K14051; EC 3.1.4.52]
  SeSA_A2886: large repetitive protein [K20276]
  SeSA_A1961: long-chain-fatty-acid--CoA ligase [K01897; EC 6.2.1.3]
  SeSA_A2181: putative AMP-binding enzyme [K01897; EC 6.2.1.3]
  crp (SeSA_A3663): catabolite gene activator [K10914]
  SeSA_A4121: cyclic nucleotide-binding domain protein [K10914]
  SeSA_A4433: zinc uptake regulation protein [K09823]
  ribA (SeSA_A1840): GTP cyclohydrolase II [K01497; EC 3.5.4.25]
  ribD (SeSA_A0476): riboflavin biosynthesis protein RibD [K11752; EC 3.5.4.26, 1.1.1.193]
  SeSA_A1709: inner membrane protein YdcZ [K09936]
  SeSA_A3740: putative membrane protein [K09936]
  SeSA_A0403: outer membrane protein OprM [K18139]
  SeSA_A1880: periplasmic oligopeptide-binding protein [K15580]
  SeSA_A1804: periplasmic murein peptide-binding protein [K15580]
  oppB (SeSA_A1879): oligopeptide ABC transporter, permease protein OppB [K15581]
  oppC (SeSA_A1878): oligopeptide ABC transporter, permease protein OppC [K15582]
  oppD (SeSA_A1877): oligopeptide ABC transporter, ATP-binding protein OppD [K15583]
  oppF (SeSA_A1876): oligopeptide ABC transporter, ATP-binding protein OppF [K10823]
  SeSA_A1345: nickel ABC transporter, periplasmic nickel-binding protein [K02035]
  SeSA_A1346: ABC-type dipeptide/oligopeptide/nickel transporter, permease component [K02033]
  SeSA_A1347: ABC nickel/di-oligopepetide transporter, permease subunit [K02034]
  SeSA_A1348: ABC nickel/di-oligopepetide transporter, ATP binding subunit [K02031]
  SeSA_A1349: ATP-binding protein of ABC transport system [K02032]
  SeSA_A4054: inner membrane protein OxaA [K03217]
  secE (SeSA_A4357): preprotein translocase subunit secE [K03073]
  secG (SeSA_A3482): preprotein translocase, SecG subunit [K03075]
  secY (SeSA_A3616): preprotein translocase, SecY subunit [K03076]
  yajC (SeSA_A0465): preprotein translocase, YajC subunit [K03210]
  secA (SeSA_A0152): preprotein translocase, SecA subunit [K03070; EC 7.4.2.8]
  ftsY (SeSA_A3763): signal recognition particle-docking protein FtsY [K03110]
  secB (SeSA_A3900): protein-export chaperone SecB [K03071]
  ffh (SeSA_A2873): signal recognition particle protein [K03106; EC 3.6.5.4]
